One subsystem of bin_140 (David-Lee86/min-com-choc), a genome-scale metabolic model of an organism or community that the file does not name: 3 reactions and 4 genes.

- 2-deoxy-α-D-ribose 1-phosphate -> 2-deoxy-D-ribose 5-phosphate in the cytosol. D-deoxyribose 1,5-phosphomutase, no gene assigned.
- 2-deoxy-D-ribose 5-phosphate -> D-glyceraldehyde 3-phosphate + acetaldehyde in the cytosol. 2-deoxy-D-ribose-5-phosphate acetaldehyde-lyase, encoded by bin_140_contig78_13230_13898_+.
- acetaldehyde + CoA + NAD+ <-> acetyl-CoA + NADH + H+ in the cytosol. acetaldehyde:NAD+ oxidoreductase (CoA-acetylating), encoded by (bin_140_contig33_2_826_+) or (bin_140_contig35_3_242_-) or (bin_140_contig33_841_1752_+).

Genes: bin_140_contig33_2_826_+, bin_140_contig35_3_242_-, bin_140_contig33_841_1752_+, bin_140_contig78_13230_13898_+

Subsystem: 2'-deoxy-alpha-D-ribose 1-phosphate degradation